Phospholipid Biosynthesis CL(12:0/14:0/20:1(11Z)/26:1(11Z)) (PW757818)

Organism: Escherichia coli
Category: Metabolic

Summary
Phospholipids are membrane components in E. coli. The major phospholipids of E. coli are phosphatidylethanolamine, phosphatidylglycerol and cardiolipin. All phospholipids contain sn-glycerol-3-phosphate esterified with fatty acids at the sn-1 and sn-2 positions. The reaction starts from a glycerone phosphate (dihydroxyacetone phosphate) produced in glycolysis. The glycerone phosphate is transformed to a sn-glycerol 3-phosphate (glycerol 3 phosphate) by NADPH driven glycerol-3-phosphate dehydrogenase. Sn-glycerol 3-phosphate is transformed to a 1-acyl-sn-glycerol 3-phosphate(1-oleyl-2-lyso-phosphatidate , 1-palmitoylglycerol 3-phosphate , 1-stearoyl-sn-glycerol 3-phosphate). This can be achieve by a sn-glycerol-3-phosphate 1-0-acyltransferase that interacts either with a long-chain acyl-CoA or with an acyl-[acp]. The 1-acyl-sn-glycerol 3-phosphate is transformed into a 1,2-diacyl-sn-glycerol 3-phosphate through a 1-acylglycerol-3-phosphate O-acyltransferase. This compound is then converted into a CPD-diacylglycerol through a CTP (phosphatidate cytididyltransferase. CPD-diacylglycerol can be transformed either to a L-1-phosphatidylserine or a L-1-phosphatidylglycerol-phosphate through a phosphatidylserine synthase or a phosphatidylglycerophosphate synthase respectively. The L-1-phosphatidylserine transforms into L-1-phosphatidylethanolamine through a phosphatidylserine decarboxylase, o the other hand L-1-phosphatidylglycerol-phosphate gets transformed into a L-1-phosphatidyl-glycerol through a phosphatidylglycerophosphatase. These 2 products combines produce a cardiolipin and a ethanolamine. The L-1 phosphatidyl-glycerol can also interact with cardiolipin synthase resulting in a glycerol and a cardiolipin.

References
PMID 26443744